AGORA2 Cutibacterium acnes 266: Glyoxylate and dicarboxylate metabolism
Organism: Cutibacterium acnes 266
6 reactions and 5 genes.

1. 2-Hydroxy-3-oxoadipate glyoxylate-lyase (carboxylating)
   2-Hydroxy-3-oxoadipate + CO2 ⇌ 2-Oxoglutarate + glyoxylate + H+  (cytosol)
   Genes: PAZ_RS04500

2. Glyoxylate Oxidase
   glyoxylate + H2O + NAD+ → 2 H+ + NADH + oxalate(2-)  (cytosol)
   Genes: WP_002516030.1

3. Glycerate Kinase, EC 2.7.1.165, 2.7.1.31
   ATP + D-glycerate → D-Glycerate 2-phosphate + ADP + H+  (cytosol)
   Genes: PAZ_RS06115 or WP_002524933.1

4. Ketohexokinase (D-Xylulose), EC 2.7.1.5
   ATP + D-xylulose → ADP + H+ + D-Xylulose 1-phosphate  (cytosol)

5. D-Fructose 1-Phosphate D-Glyceraldehyde-3-Phosphate-Lyase, EC 4.1.2.19
   D-Xylulose 1-phosphate ⇌ Dihydroxyacetone phosphate + glycolaldehyde  (cytosol)

6. Phosphoglycolate Phosphatase, EC 3.1.3.18
   2-phosphonatoglycolate(3-) + H2O → glycolate + phosphate  (cytosol)
   Genes: PAZ_RS11525

Genes: PAZ_RS04500, WP_002516030.1, PAZ_RS06115, WP_002524933.1, PAZ_RS11525